Organism: Saccharomyces cerevisiae S288C
Source: YMDB

Proteins:
Probable 1-acyl-sn-glycerol-3-phosphate acyltransferase (SLC1, YDL052C, P33333); Glycerol-3-phosphate O-acyltransferase 1 (GPT1, YBL011W, P32784); Glycerol-3-phosphate O-acyltransferase 2 (GPT2, YKR067W, P36148); Lysophospholipid acyltransferase (ALE1, YOR175C, Q08548); CDP-diacylglycerol--glycerol-3-phosphate 3-phosphatidyltransferase (PGS1, YCL004W, P25578); Phosphatidate cytidylyltransferase (CDS1, YBR029C, P38221); Cardiolipin synthase (CRD1, YDL142C, Q07560); Lipase 5 (TGL5, YOR081C, Q12043); Lipase 4 (TGL4, YKR089C, P36165); Phosphatidylglycerophosphatase GEP4, mitochondrial (GEP4, YHR100C, P38812); Taz1p (N1NWI7); Cld1p (N1P9W4); Mitochondrial distribution and morphology protein 35 (MDM35, YKL053C-A, O60200); Mitochondrial distribution and morphology protein 10 (MDM10, YAL010C, P18409); Maintenance of mitochondrial morphology protein 1 (MMM1, YLL006W, P41800); Mitochondrial distribution and morphology protein 34 (MDM34, YGL219C, P53083); Phosphatidate cytidylyltransferase, mitochondrial (TAM41, YGR046W, P53230); Protein UPS1, mitochondrial (UPS1, YLR193C, Q05776); Lysophosphatidic acid:oleoyl-CoA acyltransferase 1 (LOA1, YPR139C, Q06508); Mitochondrial distribution and morphology protein 12 (MDM12, YOL009C, Q92328)

Metabolites:
Coenzyme A; Glycerol 3-phosphate; Pyrophosphate; LPA(16:0/0:0); Cytidine triphosphate; Palmityl-CoA; Dihydroxyacetone phosphate; Cytidine monophosphate; NADPH; NADP; hexadec-2-enoyl-CoA; palmitoyl-CoA; hydron; water; phosphate; PA(16:0/16:1(9Z)); CL(10:0/16:1(11Z)/16:1(9Z)/28:1(9Z)); 1-MLCL(0:0/16:0/16:0/16:0); 2-MLCL(16:0/16:0/16:0/0:0); CDP-DG(10:0/16:1(11Z)); CDP-DG(16:1(9Z)/28:1(9Z)); PA(10:0/16:1(11Z)); PGP(16:0/16:0); PG(16:0/16:0); Glycerone phosphate

Reactions of these enzymes among the pathway's metabolites:
1. PA(10:0/16:1(11Z)) + Hydrogen Ion + Cytidine triphosphate => Pyrophosphate + CDP-DG(10:0/16:1(11Z)); enzyme: Phosphatidate cytidylyltransferase (CDS1), Phosphatidate cytidylyltransferase, mitochondrial (TAM41)
2. CDP-DG(10:0/16:1(11Z)) + Glycerol 3-phosphate => PGP(16:0/16:0) + Hydrogen Ion + Cytidine monophosphate; enzyme: CDP-diacylglycerol--glycerol-3-phosphate 3-phosphatidyltransferase (PGS1)
3. PGP(16:0/16:0) + water => phosphate + PG(16:0/16:0); enzyme: Phosphatidylglycerophosphatase GEP4, mitochondrial (GEP4)
4. PG(16:0/16:0) + CDP-DG(16:1(9Z)/28:1(9Z)) => Cytidine monophosphate + Hydrogen Ion + CL(10:0/16:1(11Z)/16:1(9Z)/28:1(9Z)); enzyme: Cardiolipin synthase (CRD1)
5. CL(10:0/16:1(11Z)/16:1(9Z)/28:1(9Z)) => 1-MLCL(0:0/16:0/16:0/16:0); enzyme: Cld1p (N1P9W4)
6. 2-MLCL(16:0/16:0/16:0/0:0) => CL(10:0/16:1(11Z)/16:1(9Z)/28:1(9Z)); enzyme: Taz1p (N1NWI7)

Pathway: Cardiolipin Biosynthesis CL(10:0/16:1(11Z)/16:1(9Z)/28:1(9Z)) (PW005363)